MetaCyc:5-aminoimidazole ribonucleotide biosynthesis I in an organism or community that the file does not name
Subsystem of Model Exported from COBRA Toolbox (emilpaulitz/PCM), a genome-scale metabolic model of an organism or community that the file does not name. It holds 9 reactions and 6 genes.

1. FGAM_L-glutamate amido-ligase (FGAMAL_h), EC 6.3.5.3
   H2O, water + Adenosine 5-triphosphate + Glutamine + 5-phosphoribosyl-formylglycinamide + 713.944 prot_G00403 => Adenosine 5-diphosphate + Orthophosphate + Glutamate + H+, proton + 5-phosphoribosyl-N-formyl glycineamidine  (chloroplast)
   Genes: ATBla_1_1G66410

2. 5-phosphoribosylamine:diphosphate phospho-alpha-D-ribosyltransferase (glutamate-amidating) (R01072_EXP_1), EC 2.4.2.14
   Diphosphate, Pyrophosphate + Glutamate + 5-phospho-beta-D-ribosylaminium + 0.00689036 prot_G00526 => H2O, water + Glutamine + 5-Phosphoribosyl 1-pyrophosphate  (chloroplast)
   Genes: ATBla_1_2G16860

3. 5-phosphoribosylamine:diphosphate phospho-alpha-D-ribosyltransferase (glutamate-amidating) (reversible) (R01072_REV_EXP_1), EC 2.4.2.14
   H2O, water + Glutamine + 5-Phosphoribosyl 1-pyrophosphate + 0.00689036 prot_G00526 => Diphosphate, Pyrophosphate + Glutamate + 5-phospho-beta-D-ribosylaminium  (chloroplast)
   Genes: ATBla_1_2G16860

4. 5-phosphoribosylamine:diphosphate phospho-alpha-D-ribosyltransferase (glutamate-amidating) (R01072_EXP_2), EC 2.4.2.14
   Diphosphate, Pyrophosphate + Glutamate + 5-phospho-beta-D-ribosylaminium + 0.00679554 prot_G01041 => H2O, water + Glutamine + 5-Phosphoribosyl 1-pyrophosphate  (chloroplast)
   Genes: ATBla_1_4G41720

5. 5-phosphoribosylamine:diphosphate phospho-alpha-D-ribosyltransferase (glutamate-amidating) (reversible) (R01072_REV_EXP_2), EC 2.4.2.14
   H2O, water + Glutamine + 5-Phosphoribosyl 1-pyrophosphate + 0.00679554 prot_G01041 => Diphosphate, Pyrophosphate + Glutamate + 5-phospho-beta-D-ribosylaminium  (chloroplast)
   Genes: ATBla_1_4G41720

6. 5-phosphoribosylamine:diphosphate phospho-alpha-D-ribosyltransferase (glutamate-amidating) (R01072_EXP_3), EC 2.4.2.14
   Diphosphate, Pyrophosphate + Glutamate + 5-phospho-beta-D-ribosylaminium + 0.00623544 prot_G01122 => H2O, water + Glutamine + 5-Phosphoribosyl 1-pyrophosphate  (chloroplast)
   Genes: ATBla_1_4G45740

7. 5-phosphoribosylamine:diphosphate phospho-alpha-D-ribosyltransferase (glutamate-amidating) (reversible) (R01072_REV_EXP_3), EC 2.4.2.14
   H2O, water + Glutamine + 5-Phosphoribosyl 1-pyrophosphate + 0.00623544 prot_G01122 => Diphosphate, Pyrophosphate + Glutamate + 5-phospho-beta-D-ribosylaminium  (chloroplast)
   Genes: ATBla_1_4G45740

8. PRAM_GAR lygase (PRAGL_h), EC 6.3.4.13
   Adenosine 5-triphosphate + Glycine + 5-phospho-beta-D-ribosylaminium + 1.86004 prot_G00409 => Adenosine 5-diphosphate + Orthophosphate + H+, proton + 5-phosphoribosylglycineamide  (chloroplast)
   Genes: ATBla_1_1G18740

9. 2-Formamido-5-phospo-ribosyl acetamide cyclo-ligase (FPAL_h), EC 6.3.3.1
   Adenosine 5-triphosphate + 5-phosphoribosyl-N-formyl glycineamidine + 2.395 prot_G00813 => Adenosine 5-diphosphate + Orthophosphate + H+, proton + 5-Aminoimidazole ribonucleotide  (chloroplast)
   Genes: ATBla_1_3G50590

Genes: ATBla_1_1G66410, ATBla_1_3G50590, ATBla_1_1G18740, ATBla_1_2G16860, ATBla_1_4G41720, ATBla_1_4G45740